Genome-scale model of Yarrowia lipolytica W29 (yhong075-sketch/iyali26_gem): Pantothenate and CoA biosynthesis
Organism: Yarrowia lipolytica
12 reactions and 10 genes.

1. 3-methyl-2-oxobutanoate hydroxymethyltransferase, EC 2.1.2.11
   H2O + 3-methyl-2-oxobutanoate + 5,10-methylenetetrahydrofolate => 2-dehydropantoate + THF  (mitochondria)
   Genes: YALI1_B24638g [YALI1B24638g]

2. acetohydroxy acid isomeroreductase, EC 1.1.1.86
   2 H+_p+1 + 2-acetyllactic acid + NADPH => (R)-2,3-dihydroxy-3-methylbutanoate + NADP(+)_C21H28N7O17P3  (mitochondria)
   Genes: YALI1_D03952g [YALI1D03952g]

3. dephospho-CoA kinase, EC 2.7.1.24
   ATP + 3'-dephospho-CoA + 2 H+_p+1 => coenzyme A + ADP  (mitochondria)
   Genes: YALI1_F13202g [YALI1F13202g]

4. ATP:pantothenate 4'-phosphotransferase, EC 2.7.1.33
   ATP + pantetheine => ADP + pantetheine 4'-phosphate  (cytoplasm)
   Genes: YALI1_D33780g [YALI1D33780g]

5. pantetheine-phosphate adenylyltransferase, EC 2.7.7.3
   ATP + pantetheine 4'-phosphate => 2 H+_p+1 + diphosphate + 3'-dephospho-CoA  (cytoplasm)
   Genes: YALI1_D24649g [YALI1D24649g]

6. 2-dehydropantoate 2-reductase, EC 1.1.1.169
   H+_p+1 + NADPH + 2-dehydropantoate => NADP(+)_C21H28N7O17P3 + (R)-pantoate  (cytoplasm)
   Genes: YALI1_F27761g [YALI1F27761g]

7. pantothenate synthase, EC 6.3.2.1
   (R)-pantoate + ATP + beta-alanine => AMP + diphosphate + (R)-pantothenate  (cytoplasm)
   Genes: YALI1_B08123g [YALI1B08123g]

8. pantothenate kinase, EC 2.7.1.33
   ATP + (R)-pantothenate => ADP + (R)-4'-phosphopantothenic acid  (cytoplasm)
   Genes: YALI1_D33780g [YALI1D33780g]

9. phosphopantothenate-cysteine ligase, EC 6.3.2.5
   CTP + L-cysteine + (R)-4'-phosphopantothenic acid => 3 H+_p+1 + CMP + diphosphate + N-[(R)-4-phosphonopantothenoyl]-L-cysteine  (cytoplasm)
   Genes: YALI1_C09380g [YALI1C09380g]

10. phosphopantothenoylcysteine decarboxylase, EC 4.1.1.36
   3 H+_p+1 + N-[(R)-4-phosphonopantothenoyl]-L-cysteine => carbon dioxide + pantetheine 4'-phosphate  (cytoplasm)
   Genes: COBRAProtein572 [YALI1E07601g] and YALI1_C08173g [YALI1C08173g]

11. dephospho-CoA kinase, EC 2.7.1.24
   ATP + 3'-dephospho-CoA + 2 H+_p+1 => coenzyme A + ADP  (cytoplasm)
   Genes: YALI1_F13202g [YALI1F13202g]

12. ATP:pantothenate 4'-phosphotransferase, EC 2.7.1.33
   ATP + N-pantothenoylcysteine => H+_p+1 + ADP + N-[(R)-4-phosphonopantothenoyl]-L-cysteine  (cytoplasm)
   Genes: YALI1_D33780g [YALI1D33780g]

Genes: YALI1_F27761g, YALI1_B24638g, YALI1_D03952g, YALI1_F13202g, YALI1_D24649g, YALI1_D33780g, YALI1_B08123g, YALI1_C09380g, COBRAProtein572, YALI1_C08173g